EMBL GEMs Nitrosospira multiformis Nl1: Nucleotide Salvage Pathway
Organism: Nitrosospira multiformis Nl1
75 reactions and 43 genes.
The model file names no subsystems; reactions are grouped by the subsystem or pathway that their identifiers have in BiGG, VMH, KEGG or MetaCyc, so a group may be only a fragment of its pathway.

reaction | equation | compartment | EC | gene rule | PMID
Adenylate kinase | AMP + ATP <=> 2 ADP | cytosol | 2.7.4.3 | WP_074633793.1 | -
Adenylate cyclase | ATP => CAMP + Diphosphate | cytosol | 4.6.1.1 | - | -
3',5'-cyclic-nucleotide phosphodiesterase | CAMP + H2O => AMP + H+ | cytosol | 3.1.4.53 | WP_074633228.1 | -
ADPribose diphosphatase | ADPribose + H2O => AMP + 2 H+ + Alpha-D-Ribose 5-phosphate | cytosol | 3.6.1.13 | WP_074630413.1 or WP_081346792.1 | -
Ap4A synthetase | 2 ATP + H+ => P1,P4-Bis(5'-adenosyl) tetraphosphate + Diphosphate | cytosol | 2.7.7 | WP_074633998.1 | -
Ap4A hydrolase | P1,P4-Bis(5'-adenosyl) tetraphosphate + H2O => 2 ADP + 2 H+ | cytosol | 3.6.1.41 | WP_074630518.1 | -
ATP amine hydrolysis (spontaneous) | ATP + H+ + H2O => ITP + Ammonium | cytosol | 3.5.4.18 | none (spontaneous) | -
Nucleoside-triphosphatase (ITP) | H2O + ITP => H+ + IDP + Phosphate | cytosol | 3.6.1.5 | WP_074631477.1 | -
Nucleoside triphosphate pyrophosphorylase (itp) | H2O + ITP => H+ + IMP + Diphosphate | cytosol | 3.6.1.8 | WP_074630603.1 | -
5'-nucleotidase (IMP) | H2O + IMP => Inosine + Phosphate | cytosol | 3.1.3.5 | WP_074631049.1 | -
Insosine kinase | ATP + Inosine => ADP + H+ + IMP | cytosol | 2.7.1.73 | - | -
Cytosine deaminase | Cytosine + H+ + H2O => Ammonium + Uracil | cytosol | 3.5.4.1 | WP_074633070.1 | -
Uracil phosphoribosyltransferase | 5-Phospho-alpha-D-ribose 1-diphosphate + Uracil => Diphosphate + UMP | cytosol | 2.4.2.9 | WP_074634056.1 | -
UMP kinase | ATP + UMP <=> ADP + UDP | cytosol | 2.7.4.4 | WP_074633842.1 or WP_074634153.1 | -
Cytidylate kinase (CMP) | ATP + CMP <=> ADP + CDP | cytosol | 2.7.4.25 | WP_074633842.1 | -
Nucleoside-diphosphate kinase (ATP:CDP) | ATP + CDP <=> ADP + CTP | cytosol | 2.7.4.6 | WP_074630263.1 | -
Nucleoside-triphosphatase (CTP) | CTP + H2O => CDP + H+ + Phosphate | cytosol | 3.6.1.5 | WP_074631477.1 | -
Pyruvate kinase(4) | CDP + H+ + Phosphoenolpyruvate => CTP + Pyruvate | cytosol | 2.7.1.40 | WP_074632327.1 | -
Nucleoside triphosphate pyrophosphorylase (ctp) | CTP + H2O => CMP + H+ + Diphosphate | cytosol | 3.6.1.8 | WP_074631618.1 | -
Ribonucleoside-diphosphate reductase (CDP) | CDP + Reduced thioredoxin => DCDP + H2O + Oxidized thioredoxin | cytosol | 1.17.4.1 | WP_074630588.1 or WP_074633857.1 or (WP_074630351.1 and WP_074630352.1) | -
Cytidylate kinase (dCMP) | ATP + DCMP <=> ADP + DCDP | cytosol | 2.7.4.25 | WP_074633842.1 | -
Nucleoside-diphosphate kinase (ATP:dCDP) | ATP + DCDP <=> ADP + DCTP | cytosol | 2.7.4.6 | WP_074630263.1 | -
DCTP deaminase | DCTP + H+ + H2O => DUTP + Ammonium | cytosol | 3.5.4.13 | WP_074633449.1 | -
DUTP diphosphatase | DUTP + H2O => DUMP + H+ + Diphosphate | cytosol | 3.6.1.23 | WP_074633895.1 | -
5'-nucleotidase (dUMP) | DUMP + H2O => Deoxyuridine + Phosphate | cytosol | 3.1.3.89 | WP_074631049.1 | -
Deoxyuridine kinase (ATP:Deoxyuridine) | ATP + Deoxyuridine => ADP + DUMP + H+ | cytosol | 2.7.1.21 | - | -
Thymidylate synthase | DUMP + 5,10-Methylenetetrahydrofolate => 7,8-Dihydrofolate + DTMP | cytosol | 2.1.1.45 | WP_074633441.1 or WP_074634275.1 | -
DTMP kinase | ATP + DTMP <=> ADP + DTDP | cytosol | 2.7.4.9 | WP_074632129.1 | -
Nucleoside-diphosphate kinase (ATP:dTDP) | ATP + DTDP <=> ADP + DTTP | cytosol | 2.7.4.6 | WP_074630263.1 | -
5'-nucleotidase (dTMP) | DTMP + H2O => Phosphate + Thymidine | cytosol | 3.1.3.89 | WP_074631049.1 | -
Thymidine phosphorylase | Phosphate + Thymidine <=> 2-Deoxy-D-ribose 1-phosphate + Thymine | cytosol | 2.4.2.4 | - | -
Purine-nucleoside phosphorylase (Deoxyguanosine) | Deoxyguanosine + Phosphate <=> 2-Deoxy-D-ribose 1-phosphate + Guanine | cytosol | 2.4.2.4 | - | -
Purine-nucleoside phosphorylase (Deoxyinosine) | Deoxyinosine + Phosphate <=> 2-Deoxy-D-ribose 1-phosphate + Hypoxanthine | cytosol | 2.4.2.4 | - | -
Hypoxanthine phosphoribosyltransferase (Hypoxanthine) | Hypoxanthine + 5-Phospho-alpha-D-ribose 1-diphosphate => IMP + Diphosphate | cytosol | 2.4.2.8 | WP_074631339.1 | -
Guanine phosphoribosyltransferase | Guanine + 5-Phospho-alpha-D-ribose 1-diphosphate => GMP + Diphosphate | cytosol | 2.4.2.8 | WP_074631339.1 | -
Guanylate kinase (GMP:ATP) | ATP + GMP <=> ADP + GDP | cytosol | 2.7.4.8 | WP_074630587.1 | -
5'-nucleotidase (GMP) | GMP + H2O => Guanosine + Phosphate | cytosol | 3.1.3.5 | WP_074631049.1 | -
Purine-nucleoside phosphorylase (Guanosine) | Guanosine + Phosphate <=> Guanine + Alpha-D-Ribose 1-phosphate | cytosol | 2.4.2.15 | - | -
Purine-nucleoside phosphorylase (Adenosine) | Adenosine + Phosphate <=> Adenine + Alpha-D-Ribose 1-phosphate | cytosol | 2.4.2.1 | WP_074630859.1 | -
Adenine phosphoribosyltransferase | Adenine + 5-Phospho-alpha-D-ribose 1-diphosphate => AMP + Diphosphate | cytosol | 2.4.2.8 | WP_074633522.1 | -
Uridylate kinase (dUMP) | ATP + DUMP <=> ADP + DUDP | cytosol | 2.7.4.9 | WP_074632129.1 or WP_074634153.1 | -
Nucleoside-diphosphate kinase (ATP:dUDP) | ATP + DUDP <=> ADP + DUTP | cytosol | 2.7.4.6 | WP_074630263.1 | -
Nucleoside triphosphate pyrophosphorylase (dctp) | DCTP + H2O => DCMP + H+ + Diphosphate | cytosol | 3.6.1.65 | WP_074631618.1 | -
5'-nucleotidase (dCMP) | DCMP + H2O => Deoxycytidine + Phosphate | cytosol | 3.1.3.89 | WP_074631049.1 | -
Diguanylate cyclase | 2 GTP => 2 Diphosphate + Cyclic diguanosine monophosphate | cytosol | - | WP_074630375.1 or WP_074630376.1 or WP_074631322.1 or WP_074631926.1 or WP_074632326.1 or WP_074632506.1 or WP_081346795.1 | -
GTP amine hydrolysis (spontaneous) | GTP + H+ + H2O => Ammonium + XTP | cytosol | - | none (spontaneous) | -
Nucleoside triphosphate pyrophosphorylase (xtp) | H2O + XTP => H+ + Diphosphate + Xanthosine 5'-phosphate | cytosol | 3.6.1.66 | WP_074630603.1 | -
5'-nucleotidase (XMP) | H2O + Xanthosine 5'-phosphate => Phosphate + Xanthosine | cytosol | 3.1.3.5 | WP_074631049.1 | -
Linear diguanylate phosphodiesterase | H2O + 5-Phosphoguanylyl(3->5)guanosine => 2 GMP + H+ | cytosol | - | - | -
Nucleoside-diphosphate kinase (ATP:GDP) | ATP + GDP <=> ADP + GTP | cytosol | 2.7.4.6 | WP_074630263.1 | -
Nucleoside-diphosphate kinase (ATP:UDP) | ATP + UDP <=> ADP + UTP | cytosol | 2.7.4.6 | WP_074630263.1 | -
Nicotinate-nucleotide adenylyltransferase | ATP + H+ + Nicotinate D-ribonucleotide <=> Deamino-NAD+ + Diphosphate | cytosol | 2.7.7.18 | WP_074632758.1 or WP_081346635.1 | -
5'-nucleotidase (CMP) | CMP + H2O => Cytidine + Phosphate | cytosol | 3.1.3.91 | WP_074631049.1 | -
Cytidine kinase (GTP) | Cytidine + GTP => CMP + GDP + H+ | cytosol | 2.7.1.48 | - | -
5'-nucleotidase (AMP) | AMP + H2O => Adenosine + Phosphate | cytosol | 3.1.3.5 | WP_074631049.1 | -
Adenosine kinase | Adenosine + ATP => ADP + AMP + H+ | cytosol | 2.7.1.74 | WP_074630516.1 | -
Nucleoside-triphosphatase (GTP) | GTP + H2O => GDP + H+ + Phosphate | cytosol | 3.6.5.6 | WP_074631477.1 | -
Nucleoside triphosphate pyrophosphorylase (gtp) | GTP + H2O => GMP + H+ + Diphosphate | cytosol | 3.6.1.8 | WP_081346722.1 | -
Pyruvate kinase(2) | H+ + Phosphoenolpyruvate + UDP => Pyruvate + UTP | cytosol | 2.7.1.40 | WP_074632327.1 | -
Pyruvate kinase(3) | GDP + H+ + Phosphoenolpyruvate => GTP + Pyruvate | cytosol | 2.7.1.40 | WP_074632327.1 | -
Ribonucleoside-diphosphate reductase (ADP) | ADP + Reduced thioredoxin => DADP + H2O + Oxidized thioredoxin | cytosol | 1.17.4.1 | WP_074630588.1 or WP_074633857.1 or (WP_074630351.1 and WP_074630352.1) | -
Deoxyadenylate kinase | ATP + DAMP <=> ADP + DADP | cytosol | 2.7.4.3 | WP_074630344.1 or WP_074633793.1 | -
Nucleoside-diphosphate kinase (ATP:dADP) | ATP + DADP <=> ADP + DATP | cytosol | 2.7.4.6 | WP_074630263.1 | -
DATP amine hydrolysis (spontaneous) | DATP + H+ + H2O => DITP + Ammonium | cytosol | - | none (spontaneous) | -
Nucleoside triphosphate pyrophosphorylase (ditp) | DITP + H2O => DIMP + H+ + Diphosphate | cytosol | 3.6.1.66 | WP_074630603.1 | -
5'-nucleotidase (dIMP) | DIMP + H2O => Deoxyinosine + Phosphate | cytosol | - | WP_074631049.1 | -
Nucleoside triphosphate pyrophosphorylase (datp) | DATP + H2O => DAMP + H+ + Diphosphate | cytosol | 3.6.1.19 | WP_074631263.1 | -
5'-nucleotidase (dAMP) | DAMP + H2O => Deoxyadenosine + Phosphate | cytosol | 3.1.3.89 | WP_074631049.1 | -
Ribonucleoside-diphosphate reductase (GDP) | GDP + Reduced thioredoxin => DGDP + H2O + Oxidized thioredoxin | cytosol | 1.17.4.1 | WP_074630588.1 or WP_074633857.1 or (WP_074630351.1 and WP_074630352.1) | -
Deoxyguanylate kinase (dGMP:ATP) | ATP + DGMP <=> ADP + DGDP | cytosol | 2.7.4.8 | WP_074630587.1 | -
Nucleoside-diphosphate kinase (ATP:dGDP) | ATP + DGDP <=> ADP + DGTP | cytosol | 2.7.4.6 | WP_074630263.1 | -
Nucleoside triphosphate pyrophosphorylase (dgtp) | DGTP + H2O => DGMP + H+ + Diphosphate | cytosol | 3.6.1.19 | WP_081346722.1 | -
5'-nucleotidase (dGMP) | DGMP + H2O => Deoxyguanosine + Phosphate | cytosol | 3.1.3.89 | WP_074631049.1 | -
Nucleoside triphosphate tripolyhydrolase | DGTP + H2O => Deoxyguanosine + Inorganic triphosphate | cytosol | 3.1.5.1 | WP_074631451.1 | -
Ribonucleoside-diphosphate reductase (UDP) | Reduced thioredoxin + UDP => DUDP + H2O + Oxidized thioredoxin | cytosol | 1.17.4.1 | WP_074630588.1 or WP_074633857.1 or (WP_074630351.1 and WP_074630352.1) | -